A KEGG organism pathway
Organism: Klebsiella pneumoniae blaNDM-1 (Prokaryotes > Bacteria > Enterobacteria > Klebsiella) (part 3 of 3)
The steps and any description are KEGG's general ones. This genome's genes are matched to them by orthology.

[Further reactions]
- S-Adenosylmethioninamine + Putrescine <=> Spermidine. S-Adenosylmethioninamine + Putrescine <=> 5'-Methylthioadenosine + Spermidine (R01920, EC 2.5.1.16). Catalysed by spermidine synthase: FH42_21455.
- sn-Glycerol 3-phosphate <=> Glycerone phosphate. sn-Glycerol 3-phosphate + NAD+ <=> Glycerone phosphate + NADH + H+ (R00842, EC 1.1.1.94). Catalysed by glycerol-3-phosphate dehydrogenase (NAD(P)+): FH42_16115.
- sn-Glycerol 3-phosphate <=> Glycerone phosphate. sn-Glycerol 3-phosphate + NADP+ <=> Glycerone phosphate + NADPH + H+ (R00844, EC 1.1.1.94). Catalysed by glycerol-3-phosphate dehydrogenase (NAD(P)+): FH42_16115.
- sn-Glycerol 3-phosphate <=> Glycerone phosphate. sn-Glycerol 3-phosphate + FAD <=> Glycerone phosphate + FADH2 (R00848, EC 1.1.5.3). Catalysed by glycerol-3-phosphate dehydrogenase: FH42_09355, glpD (FH42_15290); glycerol-3-phosphate dehydrogenase subunit B: FH42_09360; glycerol-3-phosphate dehydrogenase subunit C: glpC (FH42_09365).
- sn-Glycerol 3-phosphate <=> 1-Acyl-sn-glycerol 3-phosphate. sn-Glycerol 3-phosphate + Acyl-CoA <=> 1-Acyl-sn-glycerol 3-phosphate + CoA (R00851, EC 2.3.1.15). Catalysed by glycerol-3-phosphate O-acyltransferase: FH42_18475.
- sn-Glycerol 3-phosphate <=> 1-Acyl-sn-glycerol 3-phosphate. Acyl phosphate + sn-Glycerol 3-phosphate <=> 1-Acyl-sn-glycerol 3-phosphate + Orthophosphate (R12241, EC 2.3.1.275). Catalysed by acyl phosphate:glycerol-3-phosphate acyltransferase: FH42_13585.
- D-Ribulose 5-phosphate <=> D-Xylulose 5-phosphate (R01529, EC 5.1.3.1). Catalysed by ribulose-phosphate 3-epimerase: FH42_15115.
- 2-Polyprenyl-6-methoxyphenol <=> 2-Polyprenyl-6-methoxy-1,4-benzoquinone. 2-Polyprenyl-6-methoxyphenol + Oxygen <=> 2-Polyprenyl-6-methoxy-1,4-benzoquinone + H2O (R08773, EC 1.14.13.-). Catalysed by 2-octaprenyl-6-methoxyphenol hydroxylase: FH42_12685.
- 2-Polyprenyl-6-methoxy-1,4-benzoquinone <=> 2-Polyprenyl-3-methyl-6-methoxy-1,4-benzoquinone. 2-Polyprenyl-6-methoxy-1,4-benzoquinone + S-Adenosyl-L-methionine <=> 2-Polyprenyl-3-methyl-6-methoxy-1,4-benzoquinone + S-Adenosyl-L-homocysteine (R08774). Catalysed by demethylmenaquinone methyltransferase / 2-methoxy-6-polyprenyl-1,4-benzoquinol methylase: ubiE.
- 2-Polyprenyl-3-methyl-6-methoxy-1,4-benzoquinone <=> 2-Polyprenyl-3-methyl-5-hydroxy-6-methoxy-1,4-benzoquinone. 2-Polyprenyl-3-methyl-6-methoxy-1,4-benzoquinone + Reduced acceptor + Oxygen <=> 2-Polyprenyl-3-methyl-5-hydroxy-6-methoxy-1,4-benzoquinone + Acceptor + H2O (R08775, EC 1.14.13.-). Catalysed by 3-demethoxyubiquinol 3-hydroxylase: ubiF.
- D-Fructose 6-phosphate <=> D-Fructose 1,6-bisphosphate. ATP + D-Fructose 6-phosphate <=> ADP + D-Fructose 1,6-bisphosphate (R00756, EC 2.7.1.11). Catalysed by 6-phosphofructokinase 1: FH42_17315, FH42_17470; 6-phosphofructokinase 2: FH42_07030.
- D-Fructose 1,6-bisphosphate <=> Glycerone phosphate + D-Glyceraldehyde 3-phosphate (R01068, EC 4.1.2.13). Catalysed by fructose-bisphosphate aldolase, class II: FH42_12740, FH42_17330, FH42_22670; fructose-bisphosphate aldolase, class I: FH42_08860.
- D-Glyceraldehyde 3-phosphate <=> Glycerone phosphate (R01015, EC 5.3.1.1). Catalysed by triosephosphate isomerase (TIM): FH42_16375.
- D-Glyceraldehyde 3-phosphate <=> 3-Phospho-D-glyceroyl phosphate. D-Glyceraldehyde 3-phosphate + Orthophosphate + NAD+ <=> 3-Phospho-D-glyceroyl phosphate + NADH + H+ (R01061, EC 1.2.1.12). Catalysed by glyceraldehyde 3-phosphate dehydrogenase (phosphorylating): FH42_01800, FH42_03415, FH42_04570.
- D-Glyceraldehyde 3-phosphate + D-Fructose 6-phosphate <=> D-Erythrose 4-phosphate + D-Xylulose 5-phosphate. D-Fructose 6-phosphate + D-Glyceraldehyde 3-phosphate <=> D-Erythrose 4-phosphate + D-Xylulose 5-phosphate (R01067, EC 2.2.1.1). Catalysed by transketolase: FH42_10115, FH42_12755, FH42_24025, FH42_24030, FH42_25170, FH42_25175.
- D-Glyceraldehyde 3-phosphate + Sedoheptulose 7-phosphate <=> D-Xylulose 5-phosphate + D-Ribose 5-phosphate. Sedoheptulose 7-phosphate + D-Glyceraldehyde 3-phosphate <=> D-Ribose 5-phosphate + D-Xylulose 5-phosphate (R01641, EC 2.2.1.1). Catalysed by transketolase: FH42_10115, FH42_12755, FH42_24025, FH42_24030, FH42_25170, FH42_25175.
- D-Ribose 5-phosphate <=> 5-Phospho-alpha-D-ribose 1-diphosphate. ATP + D-Ribose 5-phosphate <=> AMP + 5-Phospho-alpha-D-ribose 1-diphosphate (R01049, EC 2.7.6.1). Catalysed by ribose-phosphate pyrophosphokinase: FH42_07310.
- D-Ribose 5-phosphate <=> D-Ribulose 5-phosphate (R01056, EC 5.3.1.6). Catalysed by ribose 5-phosphate isomerase A: FH42_12715.
- D-Glyceraldehyde 3-phosphate + Sedoheptulose 7-phosphate <=> D-Erythrose 4-phosphate + D-Fructose 6-phosphate. Sedoheptulose 7-phosphate + D-Glyceraldehyde 3-phosphate <=> D-Erythrose 4-phosphate + D-Fructose 6-phosphate (R08575, EC 2.2.1.2). Catalysed by transaldolase: FH42_10110, FH42_20850.
- D-Fructose 6-phosphate <=> D-Fructose 1,6-bisphosphate. D-Fructose 1,6-bisphosphate + H2O <=> D-Fructose 6-phosphate + Orthophosphate (R00762, EC 3.1.3.11). Catalysed by fructose-1,6-bisphosphatase II: FH42_16355; fructose-1,6-bisphosphatase I: FH42_19495.
- L-2-Aminoadipate <=> 2-Oxoadipate. L-2-Aminoadipate + 2-Oxoglutarate <=> 2-Oxoadipate + L-Glutamate (R01939, EC 2.6.1.39). Catalysed by 2-aminoadipate transaminase: FH42_13345.
- 2-Oxoadipate <=> Glutaryl-CoA. 2-Oxoadipate + CoA + NAD+ <=> Glutaryl-CoA + CO2 + NADH + H+ (R01933, EC 1.2.1.-). Catalysed by dihydrolipoyl dehydrogenase: FH42_21420, FH42_22200; 2-oxoglutarate dehydrogenase E2 component (dihydrolipoamide succinyltransferase): FH42_24720.
- Indole <=> L-Tryptophan. L-Serine + Indole <=> L-Tryptophan + H2O (R00674, EC 4.2.1.20). Catalysed by tryptophan synthase alpha chain: FH42_02160; tryptophan synthase beta chain: FH42_02165.
- S-Adenosyl-L-methionine <=> S-Adenosylmethioninamine. S-Adenosyl-L-methionine + H+ <=> S-Adenosylmethioninamine + CO2 (R00178, EC 4.1.1.50). Catalysed by S-adenosylmethionine decarboxylase: FH42_21450.
- Shikimate <=> 3-Dehydroshikimate. Shikimate + PQQ <=> 3-Dehydroshikimate + PQQH2 (R02415, EC 1.1.5.8). Catalysed by quinate dehydrogenase (quinone): FH42_05855.
- L-Arginine <=> Agmatine. L-Arginine <=> Agmatine + CO2 (R00566, EC 4.1.1.19). Catalysed by arginine decarboxylase: FH42_12850.
- Agmatine <=> Putrescine. Agmatine + H2O <=> Putrescine + Urea (R01157, EC 3.5.3.11). Catalysed by agmatinase: FH42_12845.
- Prephenate <=> 3-(4-Hydroxyphenyl)pyruvate. Prephenate + NAD+ <=> 3-(4-Hydroxyphenyl)pyruvate + CO2 + NADH + H+ (R01728, EC 1.3.1.12). Catalysed by chorismate mutase / prephenate dehydrogenase: tyrA.
- Isocitrate <=> Oxalosuccinate. Isocitrate + NADP+ <=> Oxalosuccinate + NADPH + H+ (R01899, EC 1.1.1.42). Catalysed by isocitrate dehydrogenase: FH42_01530.
- Oxalosuccinate <=> 2-Oxoglutarate. Oxalosuccinate <=> 2-Oxoglutarate + CO2 (R00268, EC 1.1.1.42). Catalysed by isocitrate dehydrogenase: FH42_01530.
- (S)-Malate <=> Oxaloacetate. (S)-Malate + Quinone <=> Oxaloacetate + Hydroquinone (R00361, EC 1.1.5.4). Catalysed by malate dehydrogenase (quinone): FH42_03675, FH42_09265.
- (S)-Malate <=> Fumarate. (S)-Malate <=> Fumarate + H2O (R01082, EC 4.2.1.2). Catalysed by fumarate hydratase D: FH42_06755; fumarate hydratase, class I: FH42_03485, FH42_03635; fumarate hydratase, class II: fumC (FH42_03490).
- D-Glucose 1-phosphate <=> alpha-D-Glucose 6-phosphate (R00959, EC 5.4.2.2). Catalysed by phosphoglucomutase: FH42_24595.
- alpha-D-Glucose 6-phosphate <=> beta-D-Glucose 6-phosphate (R02739, EC 5.1.3.15, 5.3.1.9). Catalysed by glucose-6-phosphate 1-epimerase: FH42_01795; glucose-6-phosphate isomerase: pgi (FH42_18395).
- beta-D-Glucose 6-phosphate <=> D-Glucono-1,5-lactone 6-phosphate. beta-D-Glucose 6-phosphate + NADP+ <=> D-Glucono-1,5-lactone 6-phosphate + NADPH + H+ (R02736, EC 1.1.1.363, 1.1.1.49). Catalysed by glucose-6-phosphate 1-dehydrogenase: FH42_07925.
- D-Glucono-1,5-lactone 6-phosphate <=> 6-Phospho-D-gluconate. D-Glucono-1,5-lactone 6-phosphate + H2O <=> 6-Phospho-D-gluconate (R02035, EC 3.1.1.31). Catalysed by 6-phosphogluconolactonase: FH42_19575, FH42_24920.
- 6-Phospho-D-gluconate <=> D-Ribulose 5-phosphate. 6-Phospho-D-gluconate + NADP+ <=> D-Ribulose 5-phosphate + CO2 + NADPH + H+ (R01528, EC 1.1.1.44). Catalysed by 6-phosphogluconate dehydrogenase: FH42_08605.
- 6-Phospho-D-gluconate <=> D-Ribulose 5-phosphate. 6-Phospho-D-gluconate + NAD+ <=> D-Ribulose 5-phosphate + CO2 + NADH + H+ (R10221, EC 1.1.1.343). Catalysed by 6-phosphogluconate dehydrogenase: FH42_08605.
- beta-D-Glucose 6-phosphate <=> D-Glucono-1,5-lactone 6-phosphate. beta-D-Glucose 6-phosphate + NAD+ <=> D-Glucono-1,5-lactone 6-phosphate + NADH + H+ (R10907, EC 1.1.1.363). Catalysed by glucose-6-phosphate 1-dehydrogenase: FH42_07925.
- alpha-D-Glucose 6-phosphate <=> beta-D-Fructose 6-phosphate (R02740, EC 5.3.1.9). Catalysed by glucose-6-phosphate isomerase: pgi.
- alpha-D-Glucose 6-phosphate <=> D-Fructose 6-phosphate (R13199, EC 5.3.1.9). Catalysed by glucose-6-phosphate isomerase: pgi.
- D-Glucose 1-phosphate <=> D-Glucose 6-phosphate (R08639, EC 5.4.2.2). Catalysed by phosphoglucomutase: FH42_24595.
- D-Glucose 6-phosphate <=> D-Glucose. ATP + D-Glucose <=> ADP + D-Glucose 6-phosphate (R00299, EC 2.7.1.2). Catalysed by glucokinase: glk (FH42_09805).
- D-Gluconic acid <=> 6-Phospho-D-gluconate. ATP + D-Gluconic acid <=> ADP + 6-Phospho-D-gluconate (R01737, EC 2.7.1.12). Catalysed by gluconokinase: gntK (FH42_15340).
- D-Glucose <=> D-Glucono-1,5-lactone. D-Glucose + Ubiquinone <=> D-Glucono-1,5-lactone + Ubiquinol (R06620, EC 1.1.5.2). Catalysed by quinoprotein glucose dehydrogenase: FH42_21495.
- D-Glucose 6-phosphate <=> D-Fructose 6-phosphate (R00771, EC 5.3.1.9). Catalysed by glucose-6-phosphate isomerase: pgi.
- 1D-myo-Inositol 3-phosphate <=> myo-Inositol. 1D-myo-Inositol 3-phosphate + H2O <=> myo-Inositol + Orthophosphate (R01187, EC 3.1.3.25). Catalysed by myo-inositol-1(or 4)-monophosphatase: FH42_10430, FH42_18600, FH42_24185.
- myo-Inositol <=> 2,4,6/3,5-Pentahydroxycyclohexanone. myo-Inositol + NAD+ <=> 2,4,6/3,5-Pentahydroxycyclohexanone + NADH + H+ (R01183, EC 1.1.1.18). Catalysed by myo-inositol 2-dehydrogenase / D-chiro-inositol 1-dehydrogenase: FH42_19790, FH42_23485.
- Starch <=> D-Glucose 1-phosphate. Starch + Orthophosphate <=> Amylose + D-Glucose 1-phosphate (R02111, EC 2.4.1.1). Catalysed by glycogen phosphorylase: FH42_15265, FH42_15305; 4-alpha-glucanotransferase: malQ (FH42_15260); pullulanase: FH42_21645.
- Starch <=> Maltose + Dextrin. Starch <=> Dextrin + Maltose (R02112, EC 3.2.1.1). Catalysed by alpha-amylase: FH42_08185, malS (FH42_16015); maltose alpha-D-glucosyltransferase / alpha-amylase: FH42_05260.
- Maltodextrin <=> Maltose. Maltodextrin + H2O <=> Maltose (R11262, EC 3.2.1.1). Catalysed by alpha-amylase: FH42_08185, malS; maltose alpha-D-glucosyltransferase / alpha-amylase: FH42_05260.
- alpha,alpha-Trehalose <=> D-Glucose. alpha,alpha-Trehalose + H2O <=> 2 D-Glucose (R00010, EC 3.2.1.28). Catalysed by alpha,alpha-trehalase: treA (FH42_07595), treF (FH42_15680).
- L-Homoserine <=> O-Succinyl-L-homoserine. Succinyl-CoA + L-Homoserine <=> CoA + O-Succinyl-L-homoserine (R01777, EC 2.3.1.46). Catalysed by homoserine O-succinyltransferase/O-acetyltransferase: FH42_18335.
- O-Succinyl-L-homoserine <=> Succinate + L-Cystathionine. O-Succinyl-L-homoserine + L-Cysteine <=> L-Cystathionine + Succinate (R03260, EC 2.5.1.48). Catalysed by cystathionine gamma-synthase: FH42_17520.
- Succinate <=> Succinyl-CoA. ATP + Succinate + CoA <=> ADP + Orthophosphate + Succinyl-CoA (R00405, EC 6.2.1.5). Catalysed by succinyl-CoA synthetase alpha subunit: FH42_24730; succinyl-CoA synthetase beta subunit: sucC (FH42_24725).
- Succinate <=> Fumarate. Quinone + Succinate <=> Hydroquinone + Fumarate (R02164, EC 1.3.5.1). Catalysed by succinate dehydrogenase flavoprotein subunit: sdhA (FH42_24705); succinate dehydrogenase iron-sulfur subunit: sdhB (FH42_24710); succinate dehydrogenase cytochrome b subunit: sdhC (FH42_24695); succinate dehydrogenase membrane anchor subunit: sdhD (FH42_24700); succinate dehydrogenase flavoprotein subunit: FH42_19135; succinate dehydrogenase iron-sulfur subunit: FH42_19130; succinate dehydrogenase subunit C: FH42_19125; succinate dehydrogenase subunit D: FH42_19120.
- L-Threonine <=> Glycine. L-Threonine <=> Glycine + Acetaldehyde (R00751, EC 4.1.2.48). Catalysed by threonine aldolase: FH42_00210.
- L-Threonine <=> 2-Oxobutanoate. L-Threonine <=> 2-Oxobutanoate + Ammonia (R00996, EC 4.3.1.19). Catalysed by threonine dehydratase: FH42_07550, FH42_17715.
- Fe-coproporphyrin III <=> Coproporphyrin III. Fe-coproporphyrin III + 2 H+ <=> Coproporphyrin III + Fe2+ (R11329, EC 4.99.1.9). Catalysed by protoporphyrin/coproporphyrin ferrochelatase: FH42_23225.
- Aminofructose 6-phosphate <=> Iminoerythrose 4-phosphate. Aminofructose 6-phosphate + D-Ribose 5-phosphate <=> Iminoerythrose 4-phosphate + Sedoheptulose 7-phosphate (R06590, EC 2.2.1.1). Catalysed by transketolase: FH42_10115, FH42_12755, FH42_24025, FH42_24030, FH42_25170, FH42_25175.
- Cadaverine <=> 5-Aminopentanal. Cadaverine + H2O + Oxygen <=> 5-Aminopentanal + Ammonia + Hydrogen peroxide (R06740, EC 1.4.3.21). Catalysed by primary-amine oxidase: tynA.
- AMP <=> ADP. ATP + AMP <=> 2 ADP (R00127, EC 2.7.4.3). Catalysed by adenylate kinase: adk (FH42_23220).
- IMP <=> 1-(5'-Phosphoribosyl)-5-formamido-4-imidazolecarboxamide. IMP + H2O <=> 1-(5'-Phosphoribosyl)-5-formamido-4-imidazolecarboxamide (R01127, EC 3.5.4.10). Catalysed by phosphoribosylaminoimidazolecarboxamide formyltransferase / IMP cyclohydrolase: purH (FH42_18300).
- IMP <=> Xanthosine 5'-phosphate. IMP + NAD+ + H2O <=> Xanthosine 5'-phosphate + NADH + H+ (R01130, EC 1.1.1.205). Catalysed by IMP dehydrogenase: FH42_10295.
- Xanthosine 5'-phosphate <=> Xanthine. Xanthosine 5'-phosphate + Diphosphate <=> Xanthine + 5-Phospho-alpha-D-ribose 1-diphosphate (R02142, EC 2.4.2.22, 2.4.2.8). Catalysed by hypoxanthine phosphoribosyltransferase: FH42_21500; xanthine phosphoribosyltransferase: FH42_22105.
- Xanthosine 5'-phosphate <=> Xanthosine. Xanthosine 5'-phosphate + H2O <=> Xanthosine + Orthophosphate (R02719, EC 3.1.3.5). Catalysed by 5'-nucleotidase: FH42_19875; 5'-nucleotidase: FH42_24525; 5'/3'-nucleotidase: surE (FH42_11550); 5'-nucleotidase / UDP-sugar diphosphatase: ushA (FH42_23250).
- Xanthosine <=> Xanthine. Xanthosine + Orthophosphate <=> Xanthine + alpha-D-Ribose 1-phosphate (R02297, EC 2.4.2.1). Catalysed by purine-nucleoside phosphorylase: deoD (FH42_20730); purine/pyrimidine-nucleoside phosphorylase: FH42_22595.
- L-Asparagine <=> L-Aspartate. ATP + L-Aspartate + Ammonia <=> AMP + Diphosphate + L-Asparagine (R00483, EC 6.3.1.1). Catalysed by aspartate--ammonia ligase: FH42_17095.
- L-Asparagine <=> L-Aspartate. L-Asparagine + H2O <=> L-Aspartate + Ammonia (R00485, EC 3.5.1.1). Catalysed by L-asparaginase: FH42_01640, ansA (FH42_01870); L-asparaginase / beta-aspartyl-peptidase: FH42_25360.
- Sulfate <=> Adenylyl sulfate. ATP + Sulfate <=> Diphosphate + Adenylyl sulfate (R00529, EC 2.7.7.4). Catalysed by sulfate adenylyltransferase subunit 1: cysN (FH42_11585); sulfate adenylyltransferase subunit 2: FH42_11590.
- L-Asparagine <=> L-Aspartate. ATP + L-Aspartate + L-Glutamine + H2O <=> AMP + Diphosphate + L-Asparagine + L-Glutamate (R00578, EC 6.3.5.4). Catalysed by asparagine synthase (glutamine-hydrolysing): asnB (FH42_24520).
- N-Acetylornithine <=> L-Ornithine. N-Acetylornithine + H2O <=> Acetate + L-Ornithine (R00669, EC 3.5.1.16). Catalysed by acetylornithine deacetylase: FH42_17585.
- (S)-Lactate <=> Pyruvate. (S)-Lactate + NAD+ <=> Pyruvate + NADH + H+ (R00703, EC 1.1.1.27). Catalysed by L-lactate dehydrogenase: ldh (FH42_04135).
- Ethanol <=> Acetaldehyde. Ethanol + NADP+ <=> Acetaldehyde + NADPH + H+ (R00746, EC 1.1.1.2). Catalysed by alcohol/geraniol dehydrogenase (NADP+): FH42_19830; alcohol dehydrogenase (NADP+): FH42_16505.
- Ethanol <=> Acetaldehyde. Ethanol + NAD+ <=> Acetaldehyde + NADH + H+ (R00754, EC 1.1.1.1). Catalysed by alcohol dehydrogenase: FH42_17385; S-(hydroxymethyl)glutathione dehydrogenase / alcohol dehydrogenase: FH42_05860, FH42_26430; alcohol dehydrogenase: FH42_10055; acetaldehyde dehydrogenase / alcohol dehydrogenase: FH42_07115; alcohol dehydrogenase, propanol-preferring: adhP (FH42_05340).
- 5-Phosphoribosylamine <=> 5-Phospho-alpha-D-ribose 1-diphosphate. 5-Phosphoribosylamine + Diphosphate + L-Glutamate <=> L-Glutamine + 5-Phospho-alpha-D-ribose 1-diphosphate + H2O (R01072, EC 2.4.2.14). Catalysed by amidophosphoribosyltransferase: FH42_09625.
- L-Leucine <=> 4-Methyl-2-oxopentanoate. L-Leucine + 2-Oxoglutarate <=> 4-Methyl-2-oxopentanoate + L-Glutamate (R01090, EC 2.6.1.42). Catalysed by branched-chain amino acid aminotransferase: FH42_17705.
- Phenyllactate <=> Phenylpyruvate. Phenyllactate + NAD+ <=> Phenylpyruvate + NADH + H+ (R01370, EC 1.1.1.237). Catalysed by hydroxycarboxylate dehydrogenase B: FH42_06540.
- Phenyllactate <=> Phenylpyruvate. Phenyllactate + NADP+ <=> Phenylpyruvate + NADPH + H+ (R01371, EC 1.1.1.237). Catalysed by hydroxycarboxylate dehydrogenase B: FH42_06540.
- alpha-D-Glucose <=> beta-D-Glucose (R01602, EC 5.1.3.3). Catalysed by aldose 1-epimerase: galM (FH42_24860).
- beta-D-Glucose <=> beta-D-Glucose 6-phosphate. ATP + beta-D-Glucose <=> ADP + beta-D-Glucose 6-phosphate (R01600, EC 2.7.1.2). Catalysed by glucokinase: glk.
- Apo-[acyl-carrier protein] <=> Acyl-carrier protein. CoA + Apo-[acyl-carrier protein] <=> Adenosine 3',5'-bisphosphate + Acyl-carrier protein (R01625, EC 2.7.8.7). Catalysed by holo-[acyl-carrier protein] synthase: acpS (FH42_10550); enterobactin synthetase component D / holo-[acyl-carrier protein] synthase: FH42_24035.
- alpha-D-Glucose <=> alpha-D-Glucose 6-phosphate. ATP + alpha-D-Glucose <=> ADP + alpha-D-Glucose 6-phosphate (R01786, EC 2.7.1.2). Catalysed by glucokinase: glk.
- (S)-3-Hydroxybutanoyl-CoA <=> Acetoacetyl-CoA. (S)-3-Hydroxybutanoyl-CoA + NAD+ <=> Acetoacetyl-CoA + NADH + H+ (R01975, EC 1.1.1.35). Catalysed by 3-hydroxyacyl-CoA dehydrogenase / enoyl-CoA hydratase / 3-hydroxybutyryl-CoA epimerase: fadJ (FH42_09730); 3-hydroxyacyl-CoA dehydrogenase / enoyl-CoA hydratase / 3-hydroxybutyryl-CoA epimerase / enoyl-CoA isomerase: fadB (FH42_18065).
- N-Acetylornithine <=> N-Acetyl-L-glutamate 5-semialdehyde. N-Acetylornithine + 2-Oxoglutarate <=> N-Acetyl-L-glutamate 5-semialdehyde + L-Glutamate (R02283, EC 2.6.1.11). Catalysed by acetylornithine/N-succinyldiaminopimelate aminotransferase: argD (FH42_15055).
- Prunasin <=> Mandelonitrile. Prunasin + H2O <=> Mandelonitrile + D-Glucose (R02558, EC 3.2.1.21). Catalysed by beta-glucosidase: FH42_08960.
- (R,R)-Butane-2,3-diol <=> (R)-Acetoin. (R,R)-Butane-2,3-diol + NAD+ <=> (R)-Acetoin + NADH + H+ (R02946, EC 1.1.1.4). Catalysed by meso-butanediol dehydrogenase / (S,S)-butanediol dehydrogenase / diacetyl reductase: FH42_06400, FH42_23990.
- Prunasin <=> Amygdalin. Prunasin + D-Glucose <=> Amygdalin + H2O (R02985, EC 3.2.1.21). Catalysed by beta-glucosidase: FH42_08960.
- (S)-3-Hydroxybutanoyl-CoA <=> Crotonoyl-CoA. (S)-3-Hydroxybutanoyl-CoA <=> Crotonoyl-CoA + H2O (R03026, EC 4.2.1.17). Catalysed by enoyl-CoA hydratase: FH42_03265; 3-hydroxyacyl-CoA dehydrogenase / enoyl-CoA hydratase / 3-hydroxybutyryl-CoA epimerase: fadJ; 3-hydroxyacyl-CoA dehydrogenase / enoyl-CoA hydratase / 3-hydroxybutyryl-CoA epimerase / enoyl-CoA isomerase: fadB.
- (R)-3-(4-Hydroxyphenyl)lactate <=> 3-(4-Hydroxyphenyl)pyruvate. (R)-3-(4-Hydroxyphenyl)lactate + NAD+ <=> 3-(4-Hydroxyphenyl)pyruvate + NADH + H+ (R03337, EC 1.1.1.237). Catalysed by hydroxycarboxylate dehydrogenase B: FH42_06540.
- (R)-3-(4-Hydroxyphenyl)lactate <=> 3-(4-Hydroxyphenyl)pyruvate. (R)-3-(4-Hydroxyphenyl)lactate + NADP+ <=> 3-(4-Hydroxyphenyl)pyruvate + NADPH + H+ (R03339, EC 1.1.1.237). Catalysed by hydroxycarboxylate dehydrogenase B: FH42_06540.
- (S,S)-Butane-2,3-diol <=> (S)-Acetoin. (S,S)-Butane-2,3-diol + NAD+ <=> (S)-Acetoin + NADH + H+ (R03707, EC 1.1.1.76). Catalysed by meso-butanediol dehydrogenase / (S,S)-butanediol dehydrogenase / diacetyl reductase: FH42_06400, FH42_23990.
- 5-Phosphoribosylamine <=> 5'-Phosphoribosylglycinamide. ATP + 5-Phosphoribosylamine + Glycine <=> ADP + Orthophosphate + 5'-Phosphoribosylglycinamide (R04144, EC 6.3.4.13). Catalysed by phosphoribosylamine---glycine ligase: FH42_18295.
- 5'-Phosphoribosylglycinamide <=> 5'-Phosphoribosyl-N-formylglycinamide. 10-Formyltetrahydrofolate + 5'-Phosphoribosylglycinamide <=> Tetrahydrofolate + 5'-Phosphoribosyl-N-formylglycinamide (R04325, EC 2.1.2.2). Catalysed by phosphoribosylglycinamide formyltransferase 1: purN (FH42_10245).
- 5'-Phosphoribosyl-N-formylglycinamide <=> 2-(Formamido)-N1-(5'-phosphoribosyl)acetamidine. ATP + 5'-Phosphoribosyl-N-formylglycinamide + L-Glutamine + H2O <=> ADP + Orthophosphate + 2-(Formamido)-N1-(5'-phosphoribosyl)acetamidine + L-Glutamate (R04463, EC 6.3.5.3). Catalysed by phosphoribosylformylglycinamidine synthase: FH42_10515.
- 2-(Formamido)-N1-(5'-phosphoribosyl)acetamidine <=> Aminoimidazole ribotide. ATP + 2-(Formamido)-N1-(5'-phosphoribosyl)acetamidine <=> ADP + Orthophosphate + Aminoimidazole ribotide (R04208, EC 6.3.3.1). Catalysed by phosphoribosylformylglycinamidine cyclo-ligase: FH42_10240.
- Aminoimidazole ribotide <=> 5-Carboxyamino-1-(5-phospho-D-ribosyl)imidazole. ATP + Aminoimidazole ribotide + HCO3- <=> ADP + Orthophosphate + 5-Carboxyamino-1-(5-phospho-D-ribosyl)imidazole (R07404, EC 6.3.4.18). Catalysed by 5-(carboxyamino)imidazole ribonucleotide synthase: FH42_23330.
- 5-Carboxyamino-1-(5-phospho-D-ribosyl)imidazole <=> 1-(5-Phospho-D-ribosyl)-5-amino-4-imidazolecarboxylate (R07405, EC 5.4.99.18). Catalysed by 5-(carboxyamino)imidazole ribonucleotide mutase: purE (FH42_23335).
- 1-(5-Phospho-D-ribosyl)-5-amino-4-imidazolecarboxylate <=> 1-(5'-Phosphoribosyl)-5-amino-4-(N-succinocarboxamide)-imidazole. ATP + 1-(5-Phospho-D-ribosyl)-5-amino-4-imidazolecarboxylate + L-Aspartate <=> ADP + Orthophosphate + 1-(5'-Phosphoribosyl)-5-amino-4-(N-succinocarboxamide)-imidazole (R04591, EC 6.3.2.6). Catalysed by phosphoribosylaminoimidazole-succinocarboxamide synthase: FH42_10170.
- 1-(5'-Phosphoribosyl)-5-amino-4-(N-succinocarboxamide)-imidazole <=> 1-(5'-Phosphoribosyl)-5-amino-4-imidazolecarboxamide. 1-(5'-Phosphoribosyl)-5-amino-4-(N-succinocarboxamide)-imidazole <=> Fumarate + 1-(5'-Phosphoribosyl)-5-amino-4-imidazolecarboxamide (R04559, EC 4.3.2.2). Catalysed by adenylosuccinate lyase: FH42_01505.
- 1-(5'-Phosphoribosyl)-5-amino-4-imidazolecarboxamide <=> 1-(5'-Phosphoribosyl)-5-formamido-4-imidazolecarboxamide. 10-Formyltetrahydrofolate + 1-(5'-Phosphoribosyl)-5-amino-4-imidazolecarboxamide <=> Tetrahydrofolate + 1-(5'-Phosphoribosyl)-5-formamido-4-imidazolecarboxamide (R04560, EC 2.1.2.3). Catalysed by phosphoribosylaminoimidazolecarboxamide formyltransferase / IMP cyclohydrolase: purH.
- 5'-Phosphoribosylglycinamide <=> 5'-Phosphoribosyl-N-formylglycinamide. Formate + ATP + 5'-Phosphoribosylglycinamide <=> ADP + Orthophosphate + 5'-Phosphoribosyl-N-formylglycinamide (R06974, EC 6.3.1.21). Catalysed by phosphoribosylglycinamide formyltransferase 2: FH42_07910.
- (2S,3S)-3-Hydroxy-2-methylbutanoyl-CoA <=> 2-Methylacetoacetyl-CoA. (2S,3S)-3-Hydroxy-2-methylbutanoyl-CoA + NAD+ <=> 2-Methylacetoacetyl-CoA + NADH + H+ (R04203, EC 1.1.1.35). Catalysed by 3-hydroxyacyl-CoA dehydrogenase / enoyl-CoA hydratase / 3-hydroxybutyryl-CoA epimerase: fadJ; 3-hydroxyacyl-CoA dehydrogenase / enoyl-CoA hydratase / 3-hydroxybutyryl-CoA epimerase / enoyl-CoA isomerase: fadB.
- (2S,3S)-3-Hydroxy-2-methylbutanoyl-CoA <=> 2-Methylbut-2-enoyl-CoA. (2S,3S)-3-Hydroxy-2-methylbutanoyl-CoA <=> 2-Methylbut-2-enoyl-CoA + H2O (R04204, EC 4.2.1.17). Catalysed by enoyl-CoA hydratase: FH42_03265; 3-hydroxyacyl-CoA dehydrogenase / enoyl-CoA hydratase / 3-hydroxybutyryl-CoA epimerase: fadJ; 3-hydroxyacyl-CoA dehydrogenase / enoyl-CoA hydratase / 3-hydroxybutyryl-CoA epimerase / enoyl-CoA isomerase: fadB.
- 2-Octaprenyl-6-methoxy-1,4-benzoquinone <=> 2-Octaprenyl-3-methyl-6-methoxy-1,4-benzoquinone. 2-Octaprenyl-6-methoxy-1,4-benzoquinone + S-Adenosyl-L-methionine <=> 2-Octaprenyl-3-methyl-6-methoxy-1,4-benzoquinone + S-Adenosyl-L-homocysteine (R04990). Catalysed by demethylmenaquinone methyltransferase / 2-methoxy-6-polyprenyl-1,4-benzoquinol methylase: ubiE.
- 2-Octaprenyl-3-methyl-5-hydroxy-6-methoxy-1,4-benzoquinone <=> Ubiquinone-8. 2-Octaprenyl-3-methyl-5-hydroxy-6-methoxy-1,4-benzoquinone + S-Adenosyl-L-methionine <=> Ubiquinone-8 + S-Adenosyl-L-homocysteine (R05614, EC 2.1.1.64). Catalysed by 2-polyprenyl-6-hydroxyphenyl methylase / 3-demethylubiquinone-9 3-methyltransferase: FH42_09325.
- Ethanol <=> Acetaldehyde. Ethanol + Ubiquinone <=> Acetaldehyde + Ubiquinol (R09479, EC 1.1.5.5). Catalysed by alcohol dehydrogenase (quinone), cytochrome c subunit: FH42_06505.
- meso-2,3-Butanediol <=> (R)-Acetoin. meso-2,3-Butanediol + NAD+ <=> (R)-Acetoin + NADH + H+ (R10505, EC 1.1.1.-). Catalysed by meso-butanediol dehydrogenase / (S,S)-butanediol dehydrogenase / diacetyl reductase: FH42_06400, FH42_23990.
- Links Sinigrin and Sinigrin-6-phosphate. Sinigrin + Protein N(pi)-phospho-L-histidine <=> Sinigrin-6-phosphate + Protein histidine (R13791, EC 2.7.1.-). Catalysed by beta-glucoside PTS system EIICBA component: FH42_09005.
- UDP-glucose <=> D-Glucose 1-phosphate. UTP + D-Glucose 1-phosphate <=> Diphosphate + UDP-glucose (R00289, EC 2.7.7.9). Catalysed by UTP--glucose-1-phosphate uridylyltransferase: FH42_07130, FH42_08690.
- D-Fructose <=> D-Fructose 6-phosphate. ATP + D-Fructose <=> ADP + D-Fructose 6-phosphate (R00760, EC 2.7.1.4). Catalysed by fructokinase: FH42_11400, FH42_22605, FH42_23535.
- Sucrose <=> D-Fructose. Sucrose + H2O <=> D-Fructose + D-Glucose (R00801, EC 3.2.1.20, 3.2.1.26). Catalysed by alpha-glucosidase: FH42_22640, FH42_25315; beta-fructofuranosidase: FH42_12270, FH42_23520.
- UDP-glucose <=> alpha,alpha'-Trehalose 6-phosphate. UDP-glucose + alpha-D-Glucose 6-phosphate <=> UDP + alpha,alpha'-Trehalose 6-phosphate (R02737, EC 2.4.1.15). Catalysed by trehalose 6-phosphate synthase: FH42_08050.
- alpha,alpha'-Trehalose 6-phosphate <=> alpha,alpha-Trehalose. alpha,alpha'-Trehalose 6-phosphate + H2O <=> alpha,alpha-Trehalose + Orthophosphate (R02778, EC 3.1.3.12). Catalysed by trehalose 6-phosphate phosphatase: FH42_08055.
- Enzyme N6-(dihydrolipoyl)lysine + NAD+ <=> Enzyme N6-(lipoyl)lysine + NADH + H+ (R07618, EC 1.8.1.4). Catalysed by dihydrolipoyl dehydrogenase: FH42_21420, FH42_22200.
- Sinigrin-6-phosphate + H2O <=> Allyl isothiocyanate + Sulfate + D-Glucose 6-phosphate (R13792, EC 3.2.1.86). Catalysed by 6-phospho-beta-glucosidase: FH42_09000, FH42_10230, FH42_11280, FH42_11365, FH42_12210, FH42_12630, FH42_25285.

[Other genes on the map]
- glpE (FH42_15285): thiosulfate sulfurtransferase [K02439; EC 2.8.1.1]
- FH42_01290: phosphate acyltransferase [K03621; EC 2.3.1.274]
- FH42_14125: hypothetical protein [K24843]

Name of this pathway: Biosynthesis of secondary metabolites - Klebsiella pneumoniae blaNDM-1
KEGG pathway kpb01110

[Modules complete in this genome]
- Valine/isoleucine biosynthesis, pyruvate => valine / 2-oxobutanoate => isoleucine (M00019)
- Cysteine biosynthesis, serine => cysteine (M00021)
- Shikimate pathway, phosphoenolpyruvate + erythrose-4P => chorismate (M00022)
- Tryptophan biosynthesis, chorismate => tryptophan (M00023)
- Phenylalanine biosynthesis, chorismate => phenylpyruvate => phenylalanine (M00024)
- Riboflavin biosynthesis, plants and bacteria, GTP => riboflavin/FMN/FAD (M00125)
- C10-C20 isoprenoid biosynthesis, bacteria (M00364)
- Histidine biosynthesis, PRPP => histidine (M00026)
- Glyoxylate cycle (M00012)
- Menaquinone biosynthesis, chorismate (+ polyprenyl-PP) => menaquinol (M00116)
- Ubiquinone biosynthesis, prokaryotes, chorismate (+ polyprenyl-PP) => ubiquinol (M00117)
- Pantothenate biosynthesis, valine/L-aspartate => pantothenate (M00119)
- Threonine biosynthesis, aspartate => homoserine => threonine (M00018)
- Heme biosynthesis, plants and bacteria, glutamate => heme (M00121)
- C5 isoprenoid biosynthesis, non-mevalonate pathway (M00096)
- Leucine biosynthesis, 2-oxoisovalerate => 2-oxoisocaproate (M00432)
- Siroheme biosynthesis, glutamyl-tRNA => siroheme (M00846)
- Ubiquinone biosynthesis, O2-independent, prokaryotes, chorismate (+ polyprenyl-PP) => ubiquinol (M00989)
